Path2Models BMID000000141010: Tetracycline biosynthesis
Organism: Chlamydophila pneumoniae J138
1 reaction and 4 genes.
The model assigns no subsystems; reactions are grouped by the KEGG pathway of their KEGG reaction, so a group may be only a fragment of its pathway. Arrows are two-way because the pipeline did not curate directions.

reaction | equation | compartment | EC | gene rule | PMID
MNXR358_i: Acetyl-CoA:carbon-dioxide ligase (ADP-forming) | H(+) + malonyl-CoA(5-) + ADP + phosphate ⇌ acetyl-CoA(4-) + ATP + bicarbonate | intracellular | 6.4.1.2 | CPj0058 or CPj0182 or CPj0183 or CPj0414 | -